Glycine, serine, alanine, and threonine metabolism in Clostridioides difficile 70 100 2010
Subsystem of AGORA2 Clostridioides difficile 70 100 2010, a genome-scale metabolic model of Clostridioides difficile 70 100 2010, version 2.01. It holds 17 reactions and 31 genes.

1. aspartate kinase, irreversible
   L-aspartate + ATP -> 4-Phospho-L-aspartate + ADP  (cytosol)
   Genes: 1002369.4.2303.peg or 1002369.4.655.peg

2. aspartate-semialdehyde dehydrogenase, EC 1.2.1.11
   L-Aspartate 4-semialdehyde + NADP+ + phosphate <-> 4-Phospho-L-aspartate + H+ + NADPH  (cytosol)
   Genes: 1002369.4.2484_2.peg

3. choline dehydrogenase, EC 1.1.1.-, 1.1.1.1
   Choline + NAD+ -> betaine aldehyde + H+ + NADH  (cytosol)
   Genes: WP_003435443.1 or HMPREF9945_RS03385 or HMPREF9945_RS01920 or WP_003440005.1 or HMPREF9945_RS03175 or HMPREF9945_RS02675 or WP_003435962.1 or HMPREF9945_RS15180

4. homoserine dehydrogenase (NADH), EC 1.1.1.3
   L-homoserine + NAD+ <-> L-Aspartate 4-semialdehyde + H+ + NADH  (cytosol)
   Genes: 1002369.4.1472.peg or 1002369.4.2136.peg

5. homoserine dehydrogenase (NADPH), EC 1.1.1.3
   L-homoserine + NADP+ <-> L-Aspartate 4-semialdehyde + H+ + NADPH  (cytosol)
   Genes: 1002369.4.1472.peg or 1002369.4.2136.peg

6. homoserine kinase, EC 2.7.1.39
   ATP + L-homoserine -> ADP + H+ + O-phosphonato-L-homoserine(2-)  (cytosol)
   Genes: 1002369.4.179_6.peg

7. Threonine Synthase, EC 4.2.3.1
   H2O + O-phosphonato-L-homoserine(2-) -> phosphate + L-threonine  (cytosol)
   Genes: 1002369.4.180.peg

8. Threonine aldolase
   L-threonine -> Acetaldehyde + Glycine  (cytosol)
   Genes: 1002369.4.3498.peg

9. glycine-cleavage complex, EC 1.4.4.2
   Glycine + H+ + Lipoylprotein -> S-Aminomethyldihydrolipoylprotein + CO2  (cytosol)
   Genes: HMPREF9945_RS03790 or HMPREF9945_RS0118140

10. glycine cleavage complex, EC 2.1.2.10
   S-Aminomethyldihydrolipoylprotein + 5,6,7,8-Tetrahydrofolate -> Dihydrolipolprotein + 5,10-Methylenetetrahydrofolate + Ammonium  (cytosol)
   Genes: (unknown gene and HMPREF9945_RS09975) or (purN or HMPREF9945_RS11900)

11. glycine-cleavage complex, EC 1.8.1.4
   Dihydrolipolprotein + NAD+ -> H+ + Lipoylprotein + NADH  (cytosol)
   Genes: HMPREF9945_RS10005 or (HMPREF9945_RS09975 and unknown gene) or (HMPREF9945_RS0118140 and HMPREF9945_RS09975 and HMPREF9945_RS03790)

12. L-threonine dehydrogenase, EC 1.1.1.103
   NAD+ + L-threonine -> L-2-amino-3-oxobutanoic acid + H+ + NADH  (cytosol)
   Genes: 1002369.4.2699.peg

13. L-Threonine Deaminase, EC 4.3.1.19
   L-threonine -> 2-Oxobutanoate + Ammonium  (cytosol)
   Genes: 1002369.4.2513_1.peg or 1002369.4.2606_1.peg or 1002369.4.3419_1.peg

14. 2-Oxobutanoate Dehydrogenase, Cytosolic
   2-Oxobutanoate + CoA + NAD+ -> CO2 + NADH + Propanoyl-CoA  (cytosol)

15. Phosphoserine Phosphatase (L-Serine), EC 3.1.3.3
   H2O + O-Phospho-L-serine -> phosphate + L-serine  (cytosol)
   Genes: 1002369.4.1111_4.peg or 1002369.4.1692_4.peg

16. glycine hydroxymethyltransferase
   L-serine + 5,6,7,8-Tetrahydrofolate -> Glycine + H2O + 5,10-Methylenetetrahydrofolate  (cytosol)
   Genes: 1002369.4.1234.peg or 1002369.4.1348.peg

17. serine-pyruvate aminotransferase, EC 2.6.1.51
   Pyruvate + L-serine <-> L-alanine + 3-hydroxypyruvate  (cytosol)
   Genes: HMPREF9945_RS09595 and unknown gene